Fatty Acid Degradation in Bacteroides stercoris ATCC 43183
Subsystem of 449673.7 (emmamglass/ProbioticsAndWomensHealth), a genome-scale metabolic model of Bacteroides stercoris ATCC 43183. It holds 5 reactions and 4 genes.
The model file names no subsystems; reactions are grouped by the subsystem or pathway that their identifiers have in BiGG, VMH, KEGG or MetaCyc, so a group may be only a fragment of its pathway.
The model names genes by KEGG entries, such as dml:Dmul_11600. These are probably homologs, not this organism's own genes.

- Butyryl-CoA + FAD <=> Crotonyl-CoA + FADH2 in the cytosol. Butanoyl-CoA:oxygen 2-oxidoreductase (EC 1.3.3.6, 1.3.8.1, 1.3.99.-), encoded by dml:Dmul_11600 or fnu:FN1424 or lbj:LBJ_1648.
- (2E)-Dodecenoyl-CoA + FADH2 => Lauroyl-CoA + FAD in the cytosol. Lauroyl-CoA:(acceptor) 2,3-oxidoreductase (EC 1.3.3.6, 1.3.99.-, 1.3.99.13), encoded by dml:Dmul_11600 or lbj:LBJ_1648.
- (2E)-Octenoyl-CoA + FADH2 => Octanoyl-CoA + FAD in the cytosol. Octanoyl-CoA:oxygen 2-oxidoreductase (EC 1.3.3.6, 1.3.99.-, 1.3.99.13), encoded by dml:Dmul_11600 or lbj:LBJ_1648.
- (2E)-Decenoyl-CoA + FADH2 => Decanoyl-CoA + FAD in the cytosol. Decanoyl-CoA:(acceptor) 2,3-oxidoreductase (EC 1.3.3.6, 1.3.99.-, 1.3.99.13), encoded by dml:Dmul_11600 or lbj:LBJ_1648.
- 1-Alcohol + NAD <=> RCHO + NADH + H+ in the cytosol. primary_alcohol:NAD+ oxidoreductase (EC 1.1.1.1, 1.1.1.71), encoded by bfr:BF1290.